Organism: Homo sapiens
Category: Metabolic

Summary
A triglyceride (TG, triacylglycerol, TAG, or triacylglyceride) is an ester derived from glycerol and three fatty acids. Triglycerides are the main constituents of body fat in humans and other animals, as well as vegetable fat. They are also present in the blood to enable the bidirectional transference of adipose fat and blood glucose from the liver, and are a major component of human skin oils. (Wikipedia) De novo biosynthesis of triglycerides is also known as the phosphatidic acid pathway, and it is mainly associated with the liver and adipose tissue. All membrane-localized enzymes are coloured dark green in the image. First, dihydroxyacetone phosphate (or glycerone phosphate) from glycolysis is used by the cytosolic enzyme glycerol-3-phosphate dehydrogenase [NAD(+)] to synthesize sn-glycerol 3-phosphate. Second, the mitochondrial outer membrane enzyme glycerol-3-phosphate acyltransferase esterifies an acyl-group to the sn-1 position of sn-glycerol 3-phosphate to form 1-acyl-sn-glycerol 3-phosphate (lysophosphatidic acid or LPA). The next three steps are localized to the endoplasmic reticulum membrane. The enzyme 1-acyl-sn-glycerol-3-phosphate acyltransferase converts LPA into phosphatidic acid (1,2-diacyl-sn-glycerol 3-phosphate) by esterifying an acyl-group to the sn-2 position of the glycerol backbone. Next, magnesium-dependent phosphatidate phosphatase catalyzes the conversion of phosphatidic acid into diacylglycerol. Last, the enzyme diacylglycerol O-acyltransferase synthesizes triacylglycerol from diacylglycerol and a fatty acyl-CoA.

Reactions and transport
1. NADH + Dihydroxyacetone phosphate + Hydrogen Ion => NAD + Glycerol 3-phosphate; enzyme: Glycerol-3-phosphate dehydrogenase [NAD(+)], cytoplasmic (GPD1)
2. Isoeicosanoyl-CoA + Glycerol 3-phosphate => Coenzyme A + LPA(i-20:0/0:0); enzyme: Glycerol-3-phosphate acyltransferase 1, mitochondrial (GPAM)
3. LPA(i-20:0/0:0) + Docosanoyl-CoA => Coenzyme A + PA(i-20:0/22:0); enzyme: 1-acyl-sn-glycerol-3-phosphate acyltransferase alpha (AGPAT1)
4. Water + PA(i-20:0/22:0) => DG(i-20:0/22:0/0:0) + Phosphate; enzyme: Phosphatidate phosphatase LPIN1 (LPIN1)
5. DG(i-20:0/22:0/0:0) + Isononadecanoyl-CoA => TG(i-20:0/22:0/i-19:0) + Coenzyme A; enzyme: Diacylglycerol O-acyltransferase 1 (DGAT1)

Linked pathways
Glycolysis via Dihydroxyacetone phosphate

Proteins
Glycerol-3-phosphate acyltransferase 1, mitochondrial (GPAM, Q9HCL2); Glycerol-3-phosphate dehydrogenase [NAD(+)], cytoplasmic (GPD1, P21695); 1-acyl-sn-glycerol-3-phosphate acyltransferase alpha (AGPAT1, Q99943); Diacylglycerol O-acyltransferase 1 (DGAT1, O75907); Phosphatidate phosphatase LPIN1 (LPIN1, Q14693)

Metabolites
Coenzyme A; DG(i-20:0/22:0/0:0); Dihydroxyacetone phosphate; Docosanoyl-CoA; Glycerol 3-phosphate; Hydrogen Ion; Isoeicosanoyl-CoA; Isononadecanoyl-CoA; LPA(i-20:0/0:0); NAD; NADH; PA(i-20:0/22:0); Phosphate; TG(i-20:0/22:0/i-19:0); Water

References
PMID 18238778, PMID 21873652, PMID 16214399, PMID 8944226, PMID 24549054, PMID 7772607, PMID 14702039, PMID 17974005

Pathway: De Novo Triacylglycerol Biosynthesis TG(i-20:0/22:0/i-19:0) (SMP0040181, PW041085)